methylphosphonate degradation I in an organism or community that the file does not name
Subsystem of HS (PaulineGHG/aucomana), a genome-scale metabolic model of an organism or community that the file does not name. It holds 3 reactions and 8 genes.

reaction | equation | compartment | EC | gene rule | PMID
phosphonate C-P lyase system protein PhnL | methylphosphonate + ATP → α-D-ribose-1-methylphosphonate-5-triphosphate + adenine | cytosol | - | (EcHS_A4342) or (EcHS_A4337) | -
RXN0-6734 | α-D-ribose-1-methylphosphonate 5-phosphate + S-adenosyl-L-methionine + a reduced unknown two electron carrier → 5-phospho-α-D-ribose 1,2-cyclic phosphate + methane + 5'-deoxyadenosine + H+ + L-methionine + an oxidized unknown electron carrier | cytosol | - | (EcHS_A4341) or (EcHS_A4339) or (EcHS_A4337) or (EcHS_A4336) or (EcHS_A4338) or (EcHS_A4340) or (EcHS_A4342) | -
phosphoribosyl 1,2-cyclic phosphodiesterase | 5-phospho-α-D-ribose 1,2-cyclic phosphate + H2O → α-D-ribose 1,5-bisphosphate + H+ | cytosol | - | EcHS_A4333 | -